One subsystem of model (BioSystemsUM/merlinv4_paper), a genome-scale metabolic model of an organism or community that the file does not name: 203 reactions and 55 genes (part 1 of 4).
The model file names no subsystems; reactions are grouped by the subsystem or pathway that their identifiers have in BiGG, VMH, KEGG or MetaCyc, so a group may be only a fragment of its pathway.

1. (9Z)-octadecenoyl-coa+1-hexadecanoyl-sn-glycerol3-phosphate=>CoenzymeA+1-hexadecanoyl,2-(9Z)-octadecenoyl-sn-glycerol3-phosphate
   (9Z)-octadecenoyl-coa_C39H64N7O17P3S + 1-hexadecanoyl-sn-glycerol 3-phosphate_C19H37O7P => Coenzyme A_C21H32N7O16P3S + 1-hexadecanoyl,2-(9Z)-octadecenoyl-sn-glycerol 3-phosphate_C37H69O8P  (3)
   Genes: maker_Scaffold_3256-snap-gene-0.9-mRNA-1 protein AED_0.13 eAED_0.14 QI_0|1|0.66|1|0.2|0.33|6|0|318

2. CoenzymeA+ATPC10H12N5O13P3+Octadecenoate(n-C18:1)=>AMPC10H12N5O7P+Diphosphate+(11Z)-octadecenoyl-coa
   Coenzyme A_C21H32N7O16P3S + ATP C10H12N5O13P3_C10H12N5O13P3 + Octadecenoate (n-C18:1)_C18H33O2 => AMP C10H12N5O7P_C10H12N5O7P + Diphosphate_P2HO7 + (11Z)-octadecenoyl-coa_C39H64N7O17P3S  (3)
   Genes: augustus_masked_Scaffold_1561-abinit-gene-0.1-mRNA-1 protein AED_0.16 eAED_0.16 QI_0|0.81|0.76|0.88|1|1|17|0|607

3. 1-octadec-11-enoyl-sn-glycerol3-phosphate+(11Z)-octadecenoyl-coa=>CoenzymeA+1-(11Z)-octadecenoyl,2-(11Z)-octadecenoyl-sn-glycerol3-phosphate
   1-octadec-11-enoyl-sn-glycerol 3-phosphate_C21H39O7P + (11Z)-octadecenoyl-coa_C39H64N7O17P3S => Coenzyme A_C21H32N7O16P3S + 1-(11Z)-octadecenoyl,2-(11Z)-octadecenoyl-sn-glycerol 3-phosphate_C39H71O8P  (3)
   Genes: maker_Scaffold_3256-snap-gene-0.9-mRNA-1 protein AED_0.13 eAED_0.14 QI_0|1|0.66|1|0.2|0.33|6|0|318

4. (11Z)-octadecenoyl-coa+1,2-Diacyl-sn-glycerol(1,2-di-(9Z)-octadecenoyl,18:1(9Z)/18:1(9Z))=>Triacylglycerol(18:1(9Z)/18:1(9Z)/18:1(11Z))+CoenzymeA
   (11Z)-octadecenoyl-coa_C39H64N7O17P3S + 1,2-Diacyl-sn-glycerol (1,2-di-(9Z)-octadecenoyl, 18:1(9Z)/18:1(9Z))_C39H72O5 => Triacylglycerol (18:1(9Z)/18:1(9Z)/18:1(11Z))_C57H104O6 + Coenzyme A_C21H32N7O16P3S  (3)
   Genes: maker_Scaffold_1346-snap-gene-0.83-mRNA-1 protein AED_0.13 eAED_0.13 QI_146|0.87|0.77|1|0.75|0.77|9|0|380

5. Triacylglycerol(18:1(9Z)/18:1(9Z)/18:1(11Z))+H2OH2O=>H++1,2-Diacyl-sn-glycerol(1,2-di-(9Z)-octadecenoyl,18:1(9Z)/18:1(9Z))+Octadecenoate(n-C18:1)
   Triacylglycerol (18:1(9Z)/18:1(9Z)/18:1(11Z))_C57H104O6 + H2O H2O_H2O => H+_H + 1,2-Diacyl-sn-glycerol (1,2-di-(9Z)-octadecenoyl, 18:1(9Z)/18:1(9Z))_C39H72O5 + Octadecenoate (n-C18:1)_C18H33O2  (3)
   Genes: maker_Scaffold_687-augustus-gene-0.54-mRNA-1 protein AED_0.11 eAED_0.11 QI_0|0.77|0.5|1|0.66|0.5|10|0|711

6. 1,2-Diacyl-sn-glycerol(1,2-di-(9Z)-octadecenoyl,18:1(9Z)/18:1(9Z))+H2OH2O=>H++Octadecenoate(18:1(9Z))+1-monoacylglycerol(18:1(9Z))
   1,2-Diacyl-sn-glycerol (1,2-di-(9Z)-octadecenoyl, 18:1(9Z)/18:1(9Z))_C39H72O5 + H2O H2O_H2O => H+_H + Octadecenoate (18:1(9Z))_C18H33O2 + 1-monoacylglycerol (18:1(9Z))_C21H40O4  (3)
   Genes: maker_Scaffold_687-augustus-gene-0.54-mRNA-1 protein AED_0.11 eAED_0.11 QI_0|0.77|0.5|1|0.66|0.5|10|0|711

7. D-Glyceraldehyde+H++Nicotinamideadeninedinucleotidephosphate-reduced<=>Nicotinamideadeninedinucleotidephosphate+Glycerol, EC 1.1.1.372, 1.1.1.21, 1.1.1.2, 1.1.1.72
   D-Glyceraldehyde_C3H6O3 + H+_H + Nicotinamide adenine dinucleotide phosphate - reduced_C21H26N7O17P3 <=> Nicotinamide adenine dinucleotide phosphate_C21H25N7O17P3 + Glycerol_C3H8O3  (3)
   Genes: maker_Scaffold_169-snap-gene-0.75-mRNA-1 protein AED_0.10 eAED_0.10 QI_0|0.83|0.28|1|0.33|0.28|7|0|353

8. D-Glyceraldehyde+Nicotinamideadeninedinucleotide+H2OH2O<=>H++Nicotinamideadeninedinucleotide-reduced+(R)-Glycerate, EC 1.2.1.3
   D-Glyceraldehyde_C3H6O3 + Nicotinamide adenine dinucleotide_C21H26N7O14P2 + H2O H2O_H2O <=> 2 H+_H + Nicotinamide adenine dinucleotide - reduced_C21H27N7O14P2 + (R)-Glycerate_C3H5O4  (3)
   Genes: genemark_Scaffold_1312-abinit-gene-0.9-mRNA-1 protein AED_0.12 eAED_0.13 QI_0|0.82|0.72|0.83|1|1|18|0|495

9. S-Adenosyl-L-methionine+1,2-Diacyl-sn-glycerol(1,2-di-(9Z)-octadecenoyl,18:1(9Z)/18:1(9Z))=>H++5-Methylthioadenosine+Diacylglycerolhomoserine(18:1(9Z)/18:1(9Z))
   S-Adenosyl-L-methionine_C15H23N6O5S + 1,2-Diacyl-sn-glycerol (1,2-di-(9Z)-octadecenoyl, 18:1(9Z)/18:1(9Z))_C39H72O5 => H+_H + 5-Methylthioadenosine_C11H15N5O3S + Diacylglycerolhomoserine (18:1(9Z)/18:1(9Z))_C43H79NO7  (3)
   Genes: augustus_masked_Scaffold_79-abinit-gene-0.2-mRNA-1 protein AED_0.15 eAED_0.16 QI_0|0.66|0.46|0.76|1|1|13|0|440

10. S-Adenosyl-L-methionine+Diacylglycerolhomoserine(18:1(9Z)/18:1(9Z))=>H++Diacylglyceryl-N,N,N-trimethylhomoserine(18:1(9Z)/18:1(9Z))+S-Adenosyl-L-homocysteine
   3 S-Adenosyl-L-methionine_C15H23N6O5S + Diacylglycerolhomoserine (18:1(9Z)/18:1(9Z))_C43H79NO7 => 3 H+_H + Diacylglyceryl-N,N,N-trimethylhomoserine (18:1(9Z)/18:1(9Z))_C46H85NO7 + 3 S-Adenosyl-L-homocysteine_C14H20N6O5S  (3)
   Genes: augustus_masked_Scaffold_79-abinit-gene-0.2-mRNA-1 protein AED_0.15 eAED_0.16 QI_0|0.66|0.46|0.76|1|1|13|0|440

11. Palmitoyl-CoA(n-C16:0CoA)+1,2-Diacyl-sn-glycerol(1,2-di-(9Z)-octadecenoyl,18:1(9Z)/18:1(9Z))=>CoenzymeA+Triacylglycerol(18:1(9Z)/18:1(9Z)/16:0)
   Palmitoyl-CoA (n-C16:0CoA)_C37H62N7O17P3S + 1,2-Diacyl-sn-glycerol (1,2-di-(9Z)-octadecenoyl, 18:1(9Z)/18:1(9Z))_C39H72O5 => Coenzyme A_C21H32N7O16P3S + Triacylglycerol (18:1(9Z)/18:1(9Z)/16:0)_C55H102O6  (3)
   Genes: maker_Scaffold_1346-snap-gene-0.83-mRNA-1 protein AED_0.13 eAED_0.13 QI_146|0.87|0.77|1|0.75|0.77|9|0|380

12. Triacylglycerol(18:1(9Z)/18:1(9Z)/16:0)+H2OH2O=>Hexadecanoate(n-C16:0)+H++1,2-Diacyl-sn-glycerol(1,2-di-(9Z)-octadecenoyl,18:1(9Z)/18:1(9Z))
   Triacylglycerol (18:1(9Z)/18:1(9Z)/16:0)_C55H102O6 + H2O H2O_H2O => Hexadecanoate (n-C16:0)_C16H31O2 + H+_H + 1,2-Diacyl-sn-glycerol (1,2-di-(9Z)-octadecenoyl, 18:1(9Z)/18:1(9Z))_C39H72O5  (3)
   Genes: maker_Scaffold_687-augustus-gene-0.54-mRNA-1 protein AED_0.11 eAED_0.11 QI_0|0.77|0.5|1|0.66|0.5|10|0|711

13. Octadecanoyl-coa+1,2-Diacyl-sn-glycerol(1,2-di-(9Z)-octadecenoyl,18:1(9Z)/18:1(9Z))=>CoenzymeA+Triacylglycerol(18:1(9Z)/18:1(9Z)/18:0)
   Octadecanoyl-coa_C39H66N7O17P3S + 1,2-Diacyl-sn-glycerol (1,2-di-(9Z)-octadecenoyl, 18:1(9Z)/18:1(9Z))_C39H72O5 => Coenzyme A_C21H32N7O16P3S + Triacylglycerol (18:1(9Z)/18:1(9Z)/18:0)_C57H106O6  (3)
   Genes: maker_Scaffold_1346-snap-gene-0.83-mRNA-1 protein AED_0.13 eAED_0.13 QI_146|0.87|0.77|1|0.75|0.77|9|0|380

14. Triacylglycerol(18:1(9Z)/18:1(9Z)/18:0)+H2OH2O=>H++Octadecanoate(n-C18:0)+1,2-Diacyl-sn-glycerol(1,2-di-(9Z)-octadecenoyl,18:1(9Z)/18:1(9Z))
   Triacylglycerol (18:1(9Z)/18:1(9Z)/18:0)_C57H106O6 + H2O H2O_H2O => H+_H + Octadecanoate (n-C18:0)_C18H35O2 + 1,2-Diacyl-sn-glycerol (1,2-di-(9Z)-octadecenoyl, 18:1(9Z)/18:1(9Z))_C39H72O5  (3)
   Genes: maker_Scaffold_687-augustus-gene-0.54-mRNA-1 protein AED_0.11 eAED_0.11 QI_0|0.77|0.5|1|0.66|0.5|10|0|711

15. 1,2-Diacyl-sn-glycerol(1,2-di-(9Z)-octadecenoyl,18:1(9Z)/18:1(9Z))+Pinolenyl-coa=>CoenzymeA+Triacylglycerol(18:1(9Z)/18:1(9Z)/18:3(5Z,9Z,12Z))
   1,2-Diacyl-sn-glycerol (1,2-di-(9Z)-octadecenoyl, 18:1(9Z)/18:1(9Z))_C39H72O5 + Pinolenyl-coa_C39H60N7O17P3S => Coenzyme A_C21H32N7O16P3S + Triacylglycerol (18:1(9Z)/18:1(9Z)/18:3(5Z,9Z,12Z))_C57H100O6  (3)
   Genes: maker_Scaffold_1346-snap-gene-0.83-mRNA-1 protein AED_0.13 eAED_0.13 QI_146|0.87|0.77|1|0.75|0.77|9|0|380

16. Triacylglycerol(18:1(9Z)/18:1(9Z)/18:3(5Z,9Z,12Z))+H2OH2O=>H++Pinolenicacid(18:3(5Z,9Z,12Z))+1,2-Diacyl-sn-glycerol(1,2-di-(9Z)-octadecenoyl,18:1(9Z)/18:1(9Z))
   Triacylglycerol (18:1(9Z)/18:1(9Z)/18:3(5Z,9Z,12Z))_C57H100O6 + H2O H2O_H2O => H+_H + Pinolenic acid (18:3(5Z,9Z,12Z))_C18H29O2 + 1,2-Diacyl-sn-glycerol (1,2-di-(9Z)-octadecenoyl, 18:1(9Z)/18:1(9Z))_C39H72O5  (3)
   Genes: maker_Scaffold_687-augustus-gene-0.54-mRNA-1 protein AED_0.11 eAED_0.11 QI_0|0.77|0.5|1|0.66|0.5|10|0|711

17. (9Z)-octadecenoyl-coa+1,2-Diacyl-sn-glycerol(1,2-di-(9Z)-octadecenoyl,18:1(9Z)/18:1(9Z))=>CoenzymeA+Triacylglycerol(18:1(9Z)/18:1(9Z)/18:1(9Z))
   (9Z)-octadecenoyl-coa_C39H64N7O17P3S + 1,2-Diacyl-sn-glycerol (1,2-di-(9Z)-octadecenoyl, 18:1(9Z)/18:1(9Z))_C39H72O5 => Coenzyme A_C21H32N7O16P3S + Triacylglycerol (18:1(9Z)/18:1(9Z)/18:1(9Z))_C57H104O6  (3)
   Genes: maker_Scaffold_1346-snap-gene-0.83-mRNA-1 protein AED_0.13 eAED_0.13 QI_146|0.87|0.77|1|0.75|0.77|9|0|380

18. H2OH2O+Triacylglycerol(18:1(9Z)/18:1(9Z)/18:1(9Z))=>H++Octadecenoate(18:1(9Z))+1,2-Diacyl-sn-glycerol(1,2-di-(9Z)-octadecenoyl,18:1(9Z)/18:1(9Z))
   H2O H2O_H2O + Triacylglycerol (18:1(9Z)/18:1(9Z)/18:1(9Z))_C57H104O6 => H+_H + Octadecenoate (18:1(9Z))_C18H33O2 + 1,2-Diacyl-sn-glycerol (1,2-di-(9Z)-octadecenoyl, 18:1(9Z)/18:1(9Z))_C39H72O5  (3)
   Genes: maker_Scaffold_687-augustus-gene-0.54-mRNA-1 protein AED_0.11 eAED_0.11 QI_0|0.77|0.5|1|0.66|0.5|10|0|711

19. ATPC10H12N5O13P3+1,2-Diacyl-sn-glycerol(1,2-di-(9Z)-octadecenoyl,18:1(9Z)/18:1(9Z))=>1,2-di-(9Z)-octadecenoyl-sn-glycerol3-phosphate+H++ADPC10H12N5O10P2
   ATP C10H12N5O13P3_C10H12N5O13P3 + 1,2-Diacyl-sn-glycerol (1,2-di-(9Z)-octadecenoyl, 18:1(9Z)/18:1(9Z))_C39H72O5 => 1,2-di-(9Z)-octadecenoyl-sn-glycerol 3-phosphate_C39H71O8P + H+_H + ADP C10H12N5O10P2_C10H12N5O10P2  (3)
   Genes: maker_Scaffold_1614-snap-gene-0.26-mRNA-1 protein AED_0.12 eAED_0.22 QI_0|0.6|0.54|0.90|0.8|0.63|11|0|591

20. Coniferonyl-coa+1,2-Diacyl-sn-glycerol(1,2-di-(9Z)-octadecenoyl,18:1(9Z)/18:1(9Z))=>CoenzymeA+Triacylglycerol(18:1(9Z)/18:1(9Z)/18:4(5Z,9Z,12Z,15Z))
   Coniferonyl-coa_C39H58N7O17P3S + 1,2-Diacyl-sn-glycerol (1,2-di-(9Z)-octadecenoyl, 18:1(9Z)/18:1(9Z))_C39H72O5 => Coenzyme A_C21H32N7O16P3S + Triacylglycerol (18:1(9Z)/18:1(9Z)/18:4(5Z,9Z,12Z,15Z))_C57H98O6  (3)
   Genes: maker_Scaffold_1346-snap-gene-0.83-mRNA-1 protein AED_0.13 eAED_0.13 QI_146|0.87|0.77|1|0.75|0.77|9|0|380

21. H2OH2O+Triacylglycerol(18:1(9Z)/18:1(9Z)/18:4(5Z,9Z,12Z,15Z))=>1,2-Diacyl-sn-glycerol(1,2-di-(9Z)-octadecenoyl,18:1(9Z)/18:1(9Z))+Coniferonicacid(18:4(5Z,9Z,12Z,15Z))
   H2O H2O_H2O + Triacylglycerol (18:1(9Z)/18:1(9Z)/18:4(5Z,9Z,12Z,15Z))_C57H98O6 => 1,2-Diacyl-sn-glycerol (1,2-di-(9Z)-octadecenoyl, 18:1(9Z)/18:1(9Z))_C39H72O5 + Coniferonic acid (18:4(5Z,9Z,12Z,15Z))_C18H28O2  (3)
   Genes: maker_Scaffold_687-augustus-gene-0.54-mRNA-1 protein AED_0.11 eAED_0.11 QI_0|0.77|0.5|1|0.66|0.5|10|0|711

22. (11Z)-octadecenoyl-coa+1,2-Diacyl-sn-glycerol(1-octadecanoyl,2-(9Z)-octadecenoyl,18:0/18:1(9Z))=>CoenzymeA+Triacylglycerol(18:0/18:1(9Z)/18:1(11Z))
   (11Z)-octadecenoyl-coa_C39H64N7O17P3S + 1,2-Diacyl-sn-glycerol (1-octadecanoyl,2-(9Z)-octadecenoyl, 18:0/18:1(9Z))_C39H74O5 => Coenzyme A_C21H32N7O16P3S + Triacylglycerol (18:0/18:1(9Z)/18:1(11Z))_C57H106O6  (3)
   Genes: maker_Scaffold_1346-snap-gene-0.83-mRNA-1 protein AED_0.13 eAED_0.13 QI_146|0.87|0.77|1|0.75|0.77|9|0|380

23. H2OH2O+Triacylglycerol(18:0/18:1(9Z)/18:1(11Z))=>H++1,2-Diacyl-sn-glycerol(1-octadecanoyl,2-(9Z)-octadecenoyl,18:0/18:1(9Z))+Octadecenoate(n-C18:1)
   H2O H2O_H2O + Triacylglycerol (18:0/18:1(9Z)/18:1(11Z))_C57H106O6 => H+_H + 1,2-Diacyl-sn-glycerol (1-octadecanoyl,2-(9Z)-octadecenoyl, 18:0/18:1(9Z))_C39H74O5 + Octadecenoate (n-C18:1)_C18H33O2  (3)
   Genes: maker_Scaffold_687-augustus-gene-0.54-mRNA-1 protein AED_0.11 eAED_0.11 QI_0|0.77|0.5|1|0.66|0.5|10|0|711

24. 1,2-Diacyl-sn-glycerol(1-octadecanoyl,2-(9Z)-octadecenoyl,18:0/18:1(9Z))+Pinolenyl-coa=>CoenzymeA+Triacylglycerol(18:0/18:1(9Z)/18:3(5Z,9Z,12Z))
   1,2-Diacyl-sn-glycerol (1-octadecanoyl,2-(9Z)-octadecenoyl, 18:0/18:1(9Z))_C39H74O5 + Pinolenyl-coa_C39H60N7O17P3S => Coenzyme A_C21H32N7O16P3S + Triacylglycerol (18:0/18:1(9Z)/18:3(5Z,9Z,12Z))_C57H102O6  (3)
   Genes: maker_Scaffold_1346-snap-gene-0.83-mRNA-1 protein AED_0.13 eAED_0.13 QI_146|0.87|0.77|1|0.75|0.77|9|0|380

25. Triacylglycerol(18:0/18:1(9Z)/18:3(5Z,9Z,12Z))+H2OH2O=>H++Pinolenicacid(18:3(5Z,9Z,12Z))+1,2-Diacyl-sn-glycerol(1-octadecanoyl,2-(9Z)-octadecenoyl,18:0/18:1(9Z))
   Triacylglycerol (18:0/18:1(9Z)/18:3(5Z,9Z,12Z))_C57H102O6 + H2O H2O_H2O => H+_H + Pinolenic acid (18:3(5Z,9Z,12Z))_C18H29O2 + 1,2-Diacyl-sn-glycerol (1-octadecanoyl,2-(9Z)-octadecenoyl, 18:0/18:1(9Z))_C39H74O5  (3)
   Genes: maker_Scaffold_687-augustus-gene-0.54-mRNA-1 protein AED_0.11 eAED_0.11 QI_0|0.77|0.5|1|0.66|0.5|10|0|711

26. 1,2-Diacyl-sn-glycerol(1-octadecanoyl,2-(9Z)-octadecenoyl,18:0/18:1(9Z))+H2OH2O=>H++1-monoacylglycerol(18:0)+Octadecenoate(18:1(9Z))
   1,2-Diacyl-sn-glycerol (1-octadecanoyl,2-(9Z)-octadecenoyl, 18:0/18:1(9Z))_C39H74O5 + H2O H2O_H2O => H+_H + 1-monoacylglycerol (18:0)_C21H42O4 + Octadecenoate (18:1(9Z))_C18H33O2  (3)
   Genes: maker_Scaffold_687-augustus-gene-0.54-mRNA-1 protein AED_0.11 eAED_0.11 QI_0|0.77|0.5|1|0.66|0.5|10|0|711

27. 1,2-Diacyl-sn-glycerol(1-octadecanoyl,2-(9Z)-octadecenoyl,18:0/18:1(9Z))+(9Z)-octadecenoyl-coa=>CoenzymeA+Triacylglycerol(18:0/18:1(9Z)/18:1(9Z))
   1,2-Diacyl-sn-glycerol (1-octadecanoyl,2-(9Z)-octadecenoyl, 18:0/18:1(9Z))_C39H74O5 + (9Z)-octadecenoyl-coa_C39H64N7O17P3S => Coenzyme A_C21H32N7O16P3S + Triacylglycerol (18:0/18:1(9Z)/18:1(9Z))_C57H106O6  (3)
   Genes: maker_Scaffold_1346-snap-gene-0.83-mRNA-1 protein AED_0.13 eAED_0.13 QI_146|0.87|0.77|1|0.75|0.77|9|0|380

28. H2OH2O+Triacylglycerol(18:0/18:1(9Z)/18:1(9Z))=>H++1,2-Diacyl-sn-glycerol(1-octadecanoyl,2-(9Z)-octadecenoyl,18:0/18:1(9Z))+Octadecenoate(18:1(9Z))
   H2O H2O_H2O + Triacylglycerol (18:0/18:1(9Z)/18:1(9Z))_C57H106O6 => H+_H + 1,2-Diacyl-sn-glycerol (1-octadecanoyl,2-(9Z)-octadecenoyl, 18:0/18:1(9Z))_C39H74O5 + Octadecenoate (18:1(9Z))_C18H33O2  (3)
   Genes: maker_Scaffold_687-augustus-gene-0.54-mRNA-1 protein AED_0.11 eAED_0.11 QI_0|0.77|0.5|1|0.66|0.5|10|0|711

29. Coniferonyl-coa+1,2-Diacyl-sn-glycerol(1-octadecanoyl,2-(9Z)-octadecenoyl,18:0/18:1(9Z))=>Triacylglycerol(18:0/18:1(9Z)/18:4(5Z,9Z,12Z,15Z))+CoenzymeA
   Coniferonyl-coa_C39H58N7O17P3S + 1,2-Diacyl-sn-glycerol (1-octadecanoyl,2-(9Z)-octadecenoyl, 18:0/18:1(9Z))_C39H74O5 => Triacylglycerol (18:0/18:1(9Z)/18:4(5Z,9Z,12Z,15Z))_C57H100O6 + Coenzyme A_C21H32N7O16P3S  (3)
   Genes: maker_Scaffold_1346-snap-gene-0.83-mRNA-1 protein AED_0.13 eAED_0.13 QI_146|0.87|0.77|1|0.75|0.77|9|0|380

30. Triacylglycerol(18:0/18:1(9Z)/18:4(5Z,9Z,12Z,15Z))+H2OH2O=>1,2-Diacyl-sn-glycerol(1-octadecanoyl,2-(9Z)-octadecenoyl,18:0/18:1(9Z))+Coniferonicacid(18:4(5Z,9Z,12Z,15Z))
   Triacylglycerol (18:0/18:1(9Z)/18:4(5Z,9Z,12Z,15Z))_C57H100O6 + H2O H2O_H2O => 1,2-Diacyl-sn-glycerol (1-octadecanoyl,2-(9Z)-octadecenoyl, 18:0/18:1(9Z))_C39H74O5 + Coniferonic acid (18:4(5Z,9Z,12Z,15Z))_C18H28O2  (3)
   Genes: maker_Scaffold_687-augustus-gene-0.54-mRNA-1 protein AED_0.11 eAED_0.11 QI_0|0.77|0.5|1|0.66|0.5|10|0|711

31. 1,2-Diacyl-sn-glycerol(1-octadecanoyl,2-(9Z)-octadecenoyl,18:0/18:1(9Z))+ATPC10H12N5O13P3=>H++1-octadecanoyl,2-(9Z)-octadecenoyl-sn-glycerol3-phosphate+ADPC10H12N5O10P2
   1,2-Diacyl-sn-glycerol (1-octadecanoyl,2-(9Z)-octadecenoyl, 18:0/18:1(9Z))_C39H74O5 + ATP C10H12N5O13P3_C10H12N5O13P3 => H+_H + 1-octadecanoyl,2-(9Z)-octadecenoyl-sn-glycerol 3-phosphate_C39H73O8P + ADP C10H12N5O10P2_C10H12N5O10P2  (3)
   Genes: maker_Scaffold_1614-snap-gene-0.26-mRNA-1 protein AED_0.12 eAED_0.22 QI_0|0.6|0.54|0.90|0.8|0.63|11|0|591

32. Palmitoyl-CoA(n-C16:0CoA)+1,2-Diacyl-sn-glycerol(1-octadecanoyl,2-(9Z)-octadecenoyl,18:0/18:1(9Z))=>Triacylglycerol(18:0/18:1(9Z)/16:0)+CoenzymeA
   Palmitoyl-CoA (n-C16:0CoA)_C37H62N7O17P3S + 1,2-Diacyl-sn-glycerol (1-octadecanoyl,2-(9Z)-octadecenoyl, 18:0/18:1(9Z))_C39H74O5 => Triacylglycerol (18:0/18:1(9Z)/16:0)_C55H104O6 + Coenzyme A_C21H32N7O16P3S  (3)
   Genes: maker_Scaffold_1346-snap-gene-0.83-mRNA-1 protein AED_0.13 eAED_0.13 QI_146|0.87|0.77|1|0.75|0.77|9|0|380

33. Triacylglycerol(18:0/18:1(9Z)/16:0)+H2OH2O=>Hexadecanoate(n-C16:0)+H++1,2-Diacyl-sn-glycerol(1-octadecanoyl,2-(9Z)-octadecenoyl,18:0/18:1(9Z))
   Triacylglycerol (18:0/18:1(9Z)/16:0)_C55H104O6 + H2O H2O_H2O => Hexadecanoate (n-C16:0)_C16H31O2 + H+_H + 1,2-Diacyl-sn-glycerol (1-octadecanoyl,2-(9Z)-octadecenoyl, 18:0/18:1(9Z))_C39H74O5  (3)
   Genes: maker_Scaffold_687-augustus-gene-0.54-mRNA-1 protein AED_0.11 eAED_0.11 QI_0|0.77|0.5|1|0.66|0.5|10|0|711

34. 1,2-Diacyl-sn-glycerol(1-octadecanoyl,2-(9Z)-octadecenoyl,18:0/18:1(9Z))+Octadecanoyl-coa=>CoenzymeA+Triacylglycerol(18:0/18:1(9Z)/18:0)
   1,2-Diacyl-sn-glycerol (1-octadecanoyl,2-(9Z)-octadecenoyl, 18:0/18:1(9Z))_C39H74O5 + Octadecanoyl-coa_C39H66N7O17P3S => Coenzyme A_C21H32N7O16P3S + Triacylglycerol (18:0/18:1(9Z)/18:0)_C57H108O6  (3)
   Genes: maker_Scaffold_1346-snap-gene-0.83-mRNA-1 protein AED_0.13 eAED_0.13 QI_146|0.87|0.77|1|0.75|0.77|9|0|380

35. H2OH2O+Triacylglycerol(18:0/18:1(9Z)/18:0)=>H++1,2-Diacyl-sn-glycerol(1-octadecanoyl,2-(9Z)-octadecenoyl,18:0/18:1(9Z))+Octadecanoate(n-C18:0)
   H2O H2O_H2O + Triacylglycerol (18:0/18:1(9Z)/18:0)_C57H108O6 => H+_H + 1,2-Diacyl-sn-glycerol (1-octadecanoyl,2-(9Z)-octadecenoyl, 18:0/18:1(9Z))_C39H74O5 + Octadecanoate (n-C18:0)_C18H35O2  (3)
   Genes: maker_Scaffold_687-augustus-gene-0.54-mRNA-1 protein AED_0.11 eAED_0.11 QI_0|0.77|0.5|1|0.66|0.5|10|0|711

36. (11Z)-octadecenoyl-coa+1,2-Diacyl-sn-glycerol(1-hexadecanoyl,2-(9Z)-octadecenoyl,16:0/18:1(9Z))=>CoenzymeA+Triacylglycerol(16:0/18:1(9Z)/18:1(11Z))
   (11Z)-octadecenoyl-coa_C39H64N7O17P3S + 1,2-Diacyl-sn-glycerol (1-hexadecanoyl,2-(9Z)-octadecenoyl, 16:0/18:1(9Z))_C37H70O5 => Coenzyme A_C21H32N7O16P3S + Triacylglycerol (16:0/18:1(9Z)/18:1(11Z))_C55H102O6  (3)
   Genes: maker_Scaffold_1346-snap-gene-0.83-mRNA-1 protein AED_0.13 eAED_0.13 QI_146|0.87|0.77|1|0.75|0.77|9|0|380

37. Triacylglycerol(16:0/18:1(9Z)/18:1(11Z))+H2OH2O=>H++Octadecenoate(n-C18:1)+1,2-Diacyl-sn-glycerol(1-hexadecanoyl,2-(9Z)-octadecenoyl,16:0/18:1(9Z))
   Triacylglycerol (16:0/18:1(9Z)/18:1(11Z))_C55H102O6 + H2O H2O_H2O => H+_H + Octadecenoate (n-C18:1)_C18H33O2 + 1,2-Diacyl-sn-glycerol (1-hexadecanoyl,2-(9Z)-octadecenoyl, 16:0/18:1(9Z))_C37H70O5  (3)
   Genes: maker_Scaffold_687-augustus-gene-0.54-mRNA-1 protein AED_0.11 eAED_0.11 QI_0|0.77|0.5|1|0.66|0.5|10|0|711

38. H2OH2O+1,2-Diacyl-sn-glycerol(1-hexadecanoyl,2-(9Z)-octadecenoyl,16:0/18:1(9Z))=>H++Octadecenoate(18:1(9Z))+1-monoacylglycerol(16:0)
   H2O H2O_H2O + 1,2-Diacyl-sn-glycerol (1-hexadecanoyl,2-(9Z)-octadecenoyl, 16:0/18:1(9Z))_C37H70O5 => H+_H + Octadecenoate (18:1(9Z))_C18H33O2 + 1-monoacylglycerol (16:0)_C19H38O4  (3)
   Genes: maker_Scaffold_687-augustus-gene-0.54-mRNA-1 protein AED_0.11 eAED_0.11 QI_0|0.77|0.5|1|0.66|0.5|10|0|711

39. Palmitoyl-CoA(n-C16:0CoA)+1,2-Diacyl-sn-glycerol(1-hexadecanoyl,2-(9Z)-octadecenoyl,16:0/18:1(9Z))=>Triacylglycerol(16:0/18:1(9Z)/16:0)+CoenzymeA
   Palmitoyl-CoA (n-C16:0CoA)_C37H62N7O17P3S + 1,2-Diacyl-sn-glycerol (1-hexadecanoyl,2-(9Z)-octadecenoyl, 16:0/18:1(9Z))_C37H70O5 => Triacylglycerol (16:0/18:1(9Z)/16:0)_C53H100O6 + Coenzyme A_C21H32N7O16P3S  (3)
   Genes: maker_Scaffold_1346-snap-gene-0.83-mRNA-1 protein AED_0.13 eAED_0.13 QI_146|0.87|0.77|1|0.75|0.77|9|0|380

40. Triacylglycerol(16:0/18:1(9Z)/16:0)+H2OH2O=>Hexadecanoate(n-C16:0)+H++1,2-Diacyl-sn-glycerol(1-hexadecanoyl,2-(9Z)-octadecenoyl,16:0/18:1(9Z))
   Triacylglycerol (16:0/18:1(9Z)/16:0)_C53H100O6 + H2O H2O_H2O => Hexadecanoate (n-C16:0)_C16H31O2 + H+_H + 1,2-Diacyl-sn-glycerol (1-hexadecanoyl,2-(9Z)-octadecenoyl, 16:0/18:1(9Z))_C37H70O5  (3)
   Genes: maker_Scaffold_687-augustus-gene-0.54-mRNA-1 protein AED_0.11 eAED_0.11 QI_0|0.77|0.5|1|0.66|0.5|10|0|711

41. Octadecanoyl-coa+1,2-Diacyl-sn-glycerol(1-hexadecanoyl,2-(9Z)-octadecenoyl,16:0/18:1(9Z))=>Triacylglycerol(16:0/18:1(9Z)/18:0)+CoenzymeA
   Octadecanoyl-coa_C39H66N7O17P3S + 1,2-Diacyl-sn-glycerol (1-hexadecanoyl,2-(9Z)-octadecenoyl, 16:0/18:1(9Z))_C37H70O5 => Triacylglycerol (16:0/18:1(9Z)/18:0)_C55H104O6 + Coenzyme A_C21H32N7O16P3S  (3)
   Genes: maker_Scaffold_1346-snap-gene-0.83-mRNA-1 protein AED_0.13 eAED_0.13 QI_146|0.87|0.77|1|0.75|0.77|9|0|380

42. Triacylglycerol(16:0/18:1(9Z)/18:0)+H2OH2O=>H++Octadecanoate(n-C18:0)+1,2-Diacyl-sn-glycerol(1-hexadecanoyl,2-(9Z)-octadecenoyl,16:0/18:1(9Z))
   Triacylglycerol (16:0/18:1(9Z)/18:0)_C55H104O6 + H2O H2O_H2O => H+_H + Octadecanoate (n-C18:0)_C18H35O2 + 1,2-Diacyl-sn-glycerol (1-hexadecanoyl,2-(9Z)-octadecenoyl, 16:0/18:1(9Z))_C37H70O5  (3)
   Genes: maker_Scaffold_687-augustus-gene-0.54-mRNA-1 protein AED_0.11 eAED_0.11 QI_0|0.77|0.5|1|0.66|0.5|10|0|711

43. S-Adenosyl-L-methionine+1,2-Diacyl-sn-glycerol(1-hexadecanoyl,2-(9Z)-octadecenoyl,16:0/18:1(9Z))=>H++Diacylglycerolhomoserine(16:0/18:1(9Z))+5-Methylthioadenosine
   S-Adenosyl-L-methionine_C15H23N6O5S + 1,2-Diacyl-sn-glycerol (1-hexadecanoyl,2-(9Z)-octadecenoyl, 16:0/18:1(9Z))_C37H70O5 => H+_H + Diacylglycerolhomoserine (16:0/18:1(9Z))_C41H77NO7 + 5-Methylthioadenosine_C11H15N5O3S  (3)
   Genes: augustus_masked_Scaffold_79-abinit-gene-0.2-mRNA-1 protein AED_0.15 eAED_0.16 QI_0|0.66|0.46|0.76|1|1|13|0|440

44. S-Adenosyl-L-methionine+Diacylglycerolhomoserine(16:0/18:1(9Z))=>H++S-Adenosyl-L-homocysteine+Diacylglyceryl-N,N,N-trimethylhomoserine(16:0/18:1(9Z))
   3 S-Adenosyl-L-methionine_C15H23N6O5S + Diacylglycerolhomoserine (16:0/18:1(9Z))_C41H77NO7 => 3 H+_H + 3 S-Adenosyl-L-homocysteine_C14H20N6O5S + Diacylglyceryl-N,N,N-trimethylhomoserine (16:0/18:1(9Z))_C44H83NO7  (3)
   Genes: augustus_masked_Scaffold_79-abinit-gene-0.2-mRNA-1 protein AED_0.15 eAED_0.16 QI_0|0.66|0.46|0.76|1|1|13|0|440

45. Pinolenyl-coa+1,2-Diacyl-sn-glycerol(1-hexadecanoyl,2-(9Z)-octadecenoyl,16:0/18:1(9Z))=>CoenzymeA+Triacylglycerol(16:0/18:1(9Z)/18:3(5Z,9Z,12Z))
   Pinolenyl-coa_C39H60N7O17P3S + 1,2-Diacyl-sn-glycerol (1-hexadecanoyl,2-(9Z)-octadecenoyl, 16:0/18:1(9Z))_C37H70O5 => Coenzyme A_C21H32N7O16P3S + Triacylglycerol (16:0/18:1(9Z)/18:3(5Z,9Z,12Z))_C55H98O6  (3)
   Genes: maker_Scaffold_1346-snap-gene-0.83-mRNA-1 protein AED_0.13 eAED_0.13 QI_146|0.87|0.77|1|0.75|0.77|9|0|380

46. H2OH2O+Triacylglycerol(16:0/18:1(9Z)/18:3(5Z,9Z,12Z))=>H++Pinolenicacid(18:3(5Z,9Z,12Z))+1,2-Diacyl-sn-glycerol(1-hexadecanoyl,2-(9Z)-octadecenoyl,16:0/18:1(9Z))
   H2O H2O_H2O + Triacylglycerol (16:0/18:1(9Z)/18:3(5Z,9Z,12Z))_C55H98O6 => H+_H + Pinolenic acid (18:3(5Z,9Z,12Z))_C18H29O2 + 1,2-Diacyl-sn-glycerol (1-hexadecanoyl,2-(9Z)-octadecenoyl, 16:0/18:1(9Z))_C37H70O5  (3)
   Genes: maker_Scaffold_687-augustus-gene-0.54-mRNA-1 protein AED_0.11 eAED_0.11 QI_0|0.77|0.5|1|0.66|0.5|10|0|711

47. ATPC10H12N5O13P3+1,2-Diacyl-sn-glycerol(1-hexadecanoyl,2-(9Z)-octadecenoyl,16:0/18:1(9Z))=>H++ADPC10H12N5O10P2+1-hexadecanoyl,2-(9Z)-octadecenoyl-sn-glycerol3-phosphate
   ATP C10H12N5O13P3_C10H12N5O13P3 + 1,2-Diacyl-sn-glycerol (1-hexadecanoyl,2-(9Z)-octadecenoyl, 16:0/18:1(9Z))_C37H70O5 => H+_H + ADP C10H12N5O10P2_C10H12N5O10P2 + 1-hexadecanoyl,2-(9Z)-octadecenoyl-sn-glycerol 3-phosphate_C37H69O8P  (3)
   Genes: maker_Scaffold_1614-snap-gene-0.26-mRNA-1 protein AED_0.12 eAED_0.22 QI_0|0.6|0.54|0.90|0.8|0.63|11|0|591

48. (9Z)-octadecenoyl-coa+1,2-Diacyl-sn-glycerol(1-hexadecanoyl,2-(9Z)-octadecenoyl,16:0/18:1(9Z))=>Triacylglycerol(16:0/18:1(9Z)/18:1(9Z))+CoenzymeA
   (9Z)-octadecenoyl-coa_C39H64N7O17P3S + 1,2-Diacyl-sn-glycerol (1-hexadecanoyl,2-(9Z)-octadecenoyl, 16:0/18:1(9Z))_C37H70O5 => Triacylglycerol (16:0/18:1(9Z)/18:1(9Z))_C55H102O6 + Coenzyme A_C21H32N7O16P3S  (3)
   Genes: maker_Scaffold_1346-snap-gene-0.83-mRNA-1 protein AED_0.13 eAED_0.13 QI_146|0.87|0.77|1|0.75|0.77|9|0|380

49. Triacylglycerol(16:0/18:1(9Z)/18:1(9Z))+H2OH2O=>H++Octadecenoate(18:1(9Z))+1,2-Diacyl-sn-glycerol(1-hexadecanoyl,2-(9Z)-octadecenoyl,16:0/18:1(9Z))
   Triacylglycerol (16:0/18:1(9Z)/18:1(9Z))_C55H102O6 + H2O H2O_H2O => H+_H + Octadecenoate (18:1(9Z))_C18H33O2 + 1,2-Diacyl-sn-glycerol (1-hexadecanoyl,2-(9Z)-octadecenoyl, 16:0/18:1(9Z))_C37H70O5  (3)
   Genes: maker_Scaffold_687-augustus-gene-0.54-mRNA-1 protein AED_0.11 eAED_0.11 QI_0|0.77|0.5|1|0.66|0.5|10|0|711

50. Coniferonyl-coa+1,2-Diacyl-sn-glycerol(1-hexadecanoyl,2-(9Z)-octadecenoyl,16:0/18:1(9Z))=>Triacylglycerol(16:0/18:1(9Z)/18:4(5Z,9Z,12Z,15Z))+CoenzymeA
   Coniferonyl-coa_C39H58N7O17P3S + 1,2-Diacyl-sn-glycerol (1-hexadecanoyl,2-(9Z)-octadecenoyl, 16:0/18:1(9Z))_C37H70O5 => Triacylglycerol (16:0/18:1(9Z)/18:4(5Z,9Z,12Z,15Z))_C55H96O6 + Coenzyme A_C21H32N7O16P3S  (3)
   Genes: maker_Scaffold_1346-snap-gene-0.83-mRNA-1 protein AED_0.13 eAED_0.13 QI_146|0.87|0.77|1|0.75|0.77|9|0|380

51. Triacylglycerol(16:0/18:1(9Z)/18:4(5Z,9Z,12Z,15Z))+H2OH2O=>Coniferonicacid(18:4(5Z,9Z,12Z,15Z))+1,2-Diacyl-sn-glycerol(1-hexadecanoyl,2-(9Z)-octadecenoyl,16:0/18:1(9Z))
   Triacylglycerol (16:0/18:1(9Z)/18:4(5Z,9Z,12Z,15Z))_C55H96O6 + H2O H2O_H2O => Coniferonic acid (18:4(5Z,9Z,12Z,15Z))_C18H28O2 + 1,2-Diacyl-sn-glycerol (1-hexadecanoyl,2-(9Z)-octadecenoyl, 16:0/18:1(9Z))_C37H70O5  (3)
   Genes: maker_Scaffold_687-augustus-gene-0.54-mRNA-1 protein AED_0.11 eAED_0.11 QI_0|0.77|0.5|1|0.66|0.5|10|0|711

52. (11Z)-octadecenoyl-coa+1-hexadecanoyl-sn-glycerol3-phosphate=>CoenzymeA+1-hexadecanoyl,2-(11Z)-octadecenoyl-sn-glycerol3-phosphate
   (11Z)-octadecenoyl-coa_C39H64N7O17P3S + 1-hexadecanoyl-sn-glycerol 3-phosphate_C19H37O7P => Coenzyme A_C21H32N7O16P3S + 1-hexadecanoyl,2-(11Z)-octadecenoyl-sn-glycerol 3-phosphate_C37H69O8P  (3)
   Genes: maker_Scaffold_3256-snap-gene-0.9-mRNA-1 protein AED_0.13 eAED_0.14 QI_0|1|0.66|1|0.2|0.33|6|0|318

53. (11Z)-octadecenoyl-coa+1,2-Diacyl-sn-glycerol(1-hexadecanoyl,2-(11Z)-octadecenoyl,16:0/18:1(11Z))=>CoenzymeA+Triacylglycerol(16:0/18:1(11Z)/18:1(11Z))
   (11Z)-octadecenoyl-coa_C39H64N7O17P3S + 1,2-Diacyl-sn-glycerol (1-hexadecanoyl,2-(11Z)-octadecenoyl, 16:0/18:1(11Z))_C37H70O5 => Coenzyme A_C21H32N7O16P3S + Triacylglycerol (16:0/18:1(11Z)/18:1(11Z))_C55H102O6  (3)
   Genes: maker_Scaffold_1346-snap-gene-0.83-mRNA-1 protein AED_0.13 eAED_0.13 QI_146|0.87|0.77|1|0.75|0.77|9|0|380

54. H2OH2O+Triacylglycerol(16:0/18:1(11Z)/18:1(11Z))=>H++Octadecenoate(n-C18:1)+1,2-Diacyl-sn-glycerol(1-hexadecanoyl,2-(11Z)-octadecenoyl,16:0/18:1(11Z))
   H2O H2O_H2O + Triacylglycerol (16:0/18:1(11Z)/18:1(11Z))_C55H102O6 => H+_H + Octadecenoate (n-C18:1)_C18H33O2 + 1,2-Diacyl-sn-glycerol (1-hexadecanoyl,2-(11Z)-octadecenoyl, 16:0/18:1(11Z))_C37H70O5  (3)
   Genes: maker_Scaffold_687-augustus-gene-0.54-mRNA-1 protein AED_0.11 eAED_0.11 QI_0|0.77|0.5|1|0.66|0.5|10|0|711

55. Palmitoyl-CoA(n-C16:0CoA)+1,2-Diacyl-sn-glycerol(1-hexadecanoyl,2-(11Z)-octadecenoyl,16:0/18:1(11Z))=>CoenzymeA+Triacylglycerol(16:0/18:1(11Z)/16:0)
   Palmitoyl-CoA (n-C16:0CoA)_C37H62N7O17P3S + 1,2-Diacyl-sn-glycerol (1-hexadecanoyl,2-(11Z)-octadecenoyl, 16:0/18:1(11Z))_C37H70O5 => Coenzyme A_C21H32N7O16P3S + Triacylglycerol (16:0/18:1(11Z)/16:0)_C53H100O6  (3)
   Genes: maker_Scaffold_1346-snap-gene-0.83-mRNA-1 protein AED_0.13 eAED_0.13 QI_146|0.87|0.77|1|0.75|0.77|9|0|380

56. Triacylglycerol(16:0/18:1(11Z)/16:0)+H2OH2O=>Hexadecanoate(n-C16:0)+H++1,2-Diacyl-sn-glycerol(1-hexadecanoyl,2-(11Z)-octadecenoyl,16:0/18:1(11Z))
   Triacylglycerol (16:0/18:1(11Z)/16:0)_C53H100O6 + H2O H2O_H2O => Hexadecanoate (n-C16:0)_C16H31O2 + H+_H + 1,2-Diacyl-sn-glycerol (1-hexadecanoyl,2-(11Z)-octadecenoyl, 16:0/18:1(11Z))_C37H70O5  (3)
   Genes: maker_Scaffold_687-augustus-gene-0.54-mRNA-1 protein AED_0.11 eAED_0.11 QI_0|0.77|0.5|1|0.66|0.5|10|0|711

57. Coniferonyl-coa+1,2-Diacyl-sn-glycerol(1-hexadecanoyl,2-(11Z)-octadecenoyl,16:0/18:1(11Z))=>CoenzymeA+Triacylglycerol(16:0/18:1(11Z)/18:4(5Z,9Z,12Z,15Z))
   Coniferonyl-coa_C39H58N7O17P3S + 1,2-Diacyl-sn-glycerol (1-hexadecanoyl,2-(11Z)-octadecenoyl, 16:0/18:1(11Z))_C37H70O5 => Coenzyme A_C21H32N7O16P3S + Triacylglycerol (16:0/18:1(11Z)/18:4(5Z,9Z,12Z,15Z))_C55H96O6  (3)
   Genes: maker_Scaffold_1346-snap-gene-0.83-mRNA-1 protein AED_0.13 eAED_0.13 QI_146|0.87|0.77|1|0.75|0.77|9|0|380

58. H2OH2O+Triacylglycerol(16:0/18:1(11Z)/18:4(5Z,9Z,12Z,15Z))=>Coniferonicacid(18:4(5Z,9Z,12Z,15Z))+1,2-Diacyl-sn-glycerol(1-hexadecanoyl,2-(11Z)-octadecenoyl,16:0/18:1(11Z))
   H2O H2O_H2O + Triacylglycerol (16:0/18:1(11Z)/18:4(5Z,9Z,12Z,15Z))_C55H96O6 => Coniferonic acid (18:4(5Z,9Z,12Z,15Z))_C18H28O2 + 1,2-Diacyl-sn-glycerol (1-hexadecanoyl,2-(11Z)-octadecenoyl, 16:0/18:1(11Z))_C37H70O5  (3)
   Genes: maker_Scaffold_687-augustus-gene-0.54-mRNA-1 protein AED_0.11 eAED_0.11 QI_0|0.77|0.5|1|0.66|0.5|10|0|711

59. Octadecanoyl-coa+1,2-Diacyl-sn-glycerol(1-hexadecanoyl,2-(11Z)-octadecenoyl,16:0/18:1(11Z))=>Triacylglycerol(16:0/18:1(11Z)/18:0)+CoenzymeA
   Octadecanoyl-coa_C39H66N7O17P3S + 1,2-Diacyl-sn-glycerol (1-hexadecanoyl,2-(11Z)-octadecenoyl, 16:0/18:1(11Z))_C37H70O5 => Triacylglycerol (16:0/18:1(11Z)/18:0)_C55H104O6 + Coenzyme A_C21H32N7O16P3S  (3)
   Genes: maker_Scaffold_1346-snap-gene-0.83-mRNA-1 protein AED_0.13 eAED_0.13 QI_146|0.87|0.77|1|0.75|0.77|9|0|380

60. Triacylglycerol(16:0/18:1(11Z)/18:0)+H2OH2O=>H++Octadecanoate(n-C18:0)+1,2-Diacyl-sn-glycerol(1-hexadecanoyl,2-(11Z)-octadecenoyl,16:0/18:1(11Z))
   Triacylglycerol (16:0/18:1(11Z)/18:0)_C55H104O6 + H2O H2O_H2O => H+_H + Octadecanoate (n-C18:0)_C18H35O2 + 1,2-Diacyl-sn-glycerol (1-hexadecanoyl,2-(11Z)-octadecenoyl, 16:0/18:1(11Z))_C37H70O5  (3)
   Genes: maker_Scaffold_687-augustus-gene-0.54-mRNA-1 protein AED_0.11 eAED_0.11 QI_0|0.77|0.5|1|0.66|0.5|10|0|711

61. Pinolenyl-coa+1,2-Diacyl-sn-glycerol(1-hexadecanoyl,2-(11Z)-octadecenoyl,16:0/18:1(11Z))=>CoenzymeA+Triacylglycerol(16:0/18:1(11Z)/18:3(5Z,9Z,12Z))
   Pinolenyl-coa_C39H60N7O17P3S + 1,2-Diacyl-sn-glycerol (1-hexadecanoyl,2-(11Z)-octadecenoyl, 16:0/18:1(11Z))_C37H70O5 => Coenzyme A_C21H32N7O16P3S + Triacylglycerol (16:0/18:1(11Z)/18:3(5Z,9Z,12Z))_C55H98O6  (3)
   Genes: maker_Scaffold_1346-snap-gene-0.83-mRNA-1 protein AED_0.13 eAED_0.13 QI_146|0.87|0.77|1|0.75|0.77|9|0|380

62. Triacylglycerol(16:0/18:1(11Z)/18:3(5Z,9Z,12Z))+H2OH2O=>H++Pinolenicacid(18:3(5Z,9Z,12Z))+1,2-Diacyl-sn-glycerol(1-hexadecanoyl,2-(11Z)-octadecenoyl,16:0/18:1(11Z))
   Triacylglycerol (16:0/18:1(11Z)/18:3(5Z,9Z,12Z))_C55H98O6 + H2O H2O_H2O => H+_H + Pinolenic acid (18:3(5Z,9Z,12Z))_C18H29O2 + 1,2-Diacyl-sn-glycerol (1-hexadecanoyl,2-(11Z)-octadecenoyl, 16:0/18:1(11Z))_C37H70O5  (3)
   Genes: maker_Scaffold_687-augustus-gene-0.54-mRNA-1 protein AED_0.11 eAED_0.11 QI_0|0.77|0.5|1|0.66|0.5|10|0|711

63. ATPC10H12N5O13P3+1,2-Diacyl-sn-glycerol(1-hexadecanoyl,2-(11Z)-octadecenoyl,16:0/18:1(11Z))=>H++1-hexadecanoyl,2-(11Z)-octadecenoyl-sn-glycerol3-phosphate+ADPC10H12N5O10P2
   ATP C10H12N5O13P3_C10H12N5O13P3 + 1,2-Diacyl-sn-glycerol (1-hexadecanoyl,2-(11Z)-octadecenoyl, 16:0/18:1(11Z))_C37H70O5 => H+_H + 1-hexadecanoyl,2-(11Z)-octadecenoyl-sn-glycerol 3-phosphate_C37H69O8P + ADP C10H12N5O10P2_C10H12N5O10P2  (3)
   Genes: maker_Scaffold_1614-snap-gene-0.26-mRNA-1 protein AED_0.12 eAED_0.22 QI_0|0.6|0.54|0.90|0.8|0.63|11|0|591

64. (9Z)-octadecenoyl-coa+1,2-Diacyl-sn-glycerol(1-hexadecanoyl,2-(11Z)-octadecenoyl,16:0/18:1(11Z))=>CoenzymeA+Triacylglycerol(16:0/18:1(11Z)/18:1(9Z))
   (9Z)-octadecenoyl-coa_C39H64N7O17P3S + 1,2-Diacyl-sn-glycerol (1-hexadecanoyl,2-(11Z)-octadecenoyl, 16:0/18:1(11Z))_C37H70O5 => Coenzyme A_C21H32N7O16P3S + Triacylglycerol (16:0/18:1(11Z)/18:1(9Z))_C55H102O6  (3)
   Genes: maker_Scaffold_1346-snap-gene-0.83-mRNA-1 protein AED_0.13 eAED_0.13 QI_146|0.87|0.77|1|0.75|0.77|9|0|380

Subsystem: Glycerolipid metabolism